Path2Models BMID000000141702: Pentose and glucuronate interconversions
Organism: Neisseria gonorrhoeae (strain ATCC 700825 / FA 1090)
2 reactions and 4 genes.
The model assigns no subsystems; reactions are grouped by the KEGG pathway of their KEGG reaction, so a group may be only a fragment of its pathway. Arrows are two-way because the pipeline did not curate directions.

1. D-Ribulose-5-phosphate 3-epimerase, EC 5.1.3.1
   D-xylulose 5-phosphate(2-) <=> D-ribulose 5-phosphate(2-)  (intracellular)
   Genes: NGO0758 or MetaCyc_GI2G_713_MONOMER
   KEGG R01529

2. UTP:alpha-D-glucose-1-phosphate uridylyltransferase, EC 2.7.7.9
   H(+) + diphosphate(3-) + UDP-D-glucose(2-) <=> H(+) + UTP (3-) + alpha-D-glucose 1-phosphate(2-)  (intracellular)
   Genes: NGO0220 or MetaCyc_GI2G_203_MONOMER
   KEGG R00289

Genes: NGO0758, MetaCyc_GI2G_713_MONOMER, NGO0220, MetaCyc_GI2G_203_MONOMER